Glutamate Metabolism in an organism or community that the file does not name
Subsystem of iJN739 (federatedcloud/DouglasMetabolicModels), a genome-scale metabolic model of an organism or community that the file does not name. It holds 18 reactions and 22 genes.

reaction | equation | compartment | EC | gene rule | PMID
Carbamate kinase | ATP + CO2 + Ammonium <-> 2 H + ADP + Carbamoyl_phosphate | cytoplasm | 2.7.2.2 | Pput_1036 | 18793442
glutamate racemase | D_Glutamate <-> L_Glutamate | cytoplasm | 5.1.1.3 | Pput_0764 | 18793442
4 aminobutyrate transaminase | 4_Aminobutanoate + 2_Oxoglutarate <-> L_Glutamate + Succinic_semialdehyde | cytoplasm | - | Pput_0229 or Pput_1756 | 18793442
aspartate transaminase | 2_Oxoglutarate + L_Aspartate <-> L_Glutamate + Oxaloacetate | cytoplasm | 2.6.1.1 | Pput_2042 | 18793442
glutamine synthetase | ATP + L_Glutamate + Ammonium -> H + ADP + Phosphate + L_Glutamine | cytoplasm | 6.3.1.2 | Pput_4920 | 18793442
glutamine fructose 6 phosphate transaminase | L_Glutamine + D Fructose 6 phosphate -> L_Glutamate + D Glucosamine 6 phosphate | cytoplasm | 2.6.1.16 | Pput_5291 | 18793442
gamma glutamylcysteine synthetase | ATP + L_Glutamate + L_Cysteine -> H + ADP + Phosphate + gamma L Glutamyl L cysteine | cytoplasm | 6.3.2.2 | Pput_0258 | 18793442
glutathione synthetase | ATP + Glycine + gamma L Glutamyl L cysteine -> H + ADP + Phosphate + Reduced_glutathione | cytoplasm | 6.3.2.3 | Pput_4867 | 18793442
Glutamate Decarboxylase | H + L_Glutamate -> CO2 + 4_Aminobutanoate | cytoplasm | 4.1.1.15 | Pput_0606 | 18793442
glutamate dehydrogenase NADP | NADP+ + H2O + L_Glutamate <-> H + Nicotinamide adenine dinucleotide phosphate reduced + 2_Oxoglutarate + Ammonium | cytoplasm | 1.4.1.13, 1.4.1.3, 1.4.1.4 | Pput_0706 | 18793442
glutamate synthase NADPH | H + Nicotinamide adenine dinucleotide phosphate reduced + 2_Oxoglutarate + L_Glutamine -> NADP+ + 2 L_Glutamate | cytoplasm | 1.4.1.13 | Pput_4948 and Pput_4949 | 18793442
Glutamyl tRNA synthetase | ATP + L_Glutamate + tRNA Glu -> AMP + Diphosphate + L Glutamyl tRNA Glu | cytoplasm | 6.1.1, 6.1.1.17, 6.1.1.24 | Pput_3783 | 18793442
glutamyl tRNA Gln amidotransferase | ATP + H2O + L_Glutamine + L Glutamyl tRNA Gln -> H + ADP + Phosphate + L_Glutamate + L Glutaminyl tRNA Gln | cytoplasm | 6.3.5.7 | Pput_0970 and Pput_0971 and Pput_0972 | 18793442
Glutaminyl tRNA synthetase | ATP + L_Glutamine + tRNA Gln -> AMP + Diphosphate + L Glutaminyl tRNA Gln | cytoplasm | 6.1.1.18 | Pput_2787 | 18793442
glutaminase | H2O + L_Glutamine -> L_Glutamate + Ammonium | cytoplasm | 1.4.1.13, 1.4.7.1, 3.5.1.2 | Pput_3237 | 18793442
succinate semialdehyde dehydrogenase NADP reversible | NADP+ + H2O + Succinic_semialdehyde <-> 2 H + Nicotinamide adenine dinucleotide phosphate reduced + Succinate | cytoplasm | - | Pput_0228 | 18793442
glutathione oxidoreductase | H + Nicotinamide adenine dinucleotide phosphate reduced + Oxidized_glutathione -> NADP+ + 2 Reduced_glutathione | cytoplasm | - | Pput_1950 | 18793442
UDP N acetylmuramoyl L alanyl D glutamate synthetase | ATP + D_Glutamate + UDP N acetylmuramoyl L alanine -> H + ADP + Phosphate + UDP N acetylmuramoyl L alanyl D glutamate | cytoplasm | 6.3.2.9 | Pput_4389 | 18793442